ecModel_batch_curated (Yeast-Species-GEMs, ec_yHMPu5000034710_Kluyveromyces_dobzhanskii_GEM): Propanoate metabolism
Organism: an organism that the file does not name
35 reactions and 23 genes.

- 2-oxoglutarate + gamma-aminobutyrate → L-glutamate + succinic semialdehyde in the cytoplasm. 4-aminobutyrate transaminase (EC 2.6.1.19), encoded by A0A0A8LDA0_9SACH.
- H+ + methylglyoxal + NADPH → (S)-lactaldehyde + NADP(+) in the cytoplasm. L-lactaldehyde:NADP+ 1-oxidoreductase (EC 1.1.1.-, 1.1.1.21, 1.1.1.265, 1.1.1.283), encoded by A0A0A8LAC4_9SACH or A0A0A8L6B9_9SACH or A0A0A8L6G1_9SACH or A0A0A8L8J0_9SACH.
- acetate + ATP + CoA → pmet_r_0112 in the cytoplasm. acetyl-CoA synthetase (arm), encoded by A0A0A8L845_9SACH or A0A0A8L7A8_9SACH.
- pmet_r_0112 + 4.1708e-06 prot_A0A0A8L845 → acetyl-CoA + AMP + diphosphate in the cytoplasm. acetyl-CoA synthetase (No1), encoded by A0A0A8L845_9SACH.
- 2 acetyl-CoA → acetoacetyl-CoA + CoA in the cytoplasm. acetyl-CoA C-acetyltransferase (EC 2.3.1.9), encoded by A0A0A8L6J9_9SACH.
- acetoacetyl-CoA + CoA → 2 acetyl-CoA in the cytoplasm. acetyl-CoA C-acetyltransferase (reversible) (EC 2.3.1.9), encoded by A0A0A8L6J9_9SACH.
- acetyl-CoA + ATP + bicarbonate → ADP + H+ + malonyl-CoA + phosphate in the cytoplasm. acetyl-CoA carboxylase, reaction (EC 6.3.4.14), encoded by A0A0A8L907_9SACH and A0A0A8LBQ3_9SACH.
- pmet_r_0112 + 4.1708e-06 prot_A0A0A8L7A8 → acetyl-CoA + AMP + diphosphate in the cytoplasm. acetyl-CoA synthetase (No2), encoded by A0A0A8L7A8_9SACH.
- acetate + ATP + CoA → pmet_r_0113 in the mitochondrion. acetyl-CoA synthetase (arm), encoded by A0A0A8L845_9SACH or A0A0A8L7A8_9SACH.
- 4.1708e-06 prot_A0A0A8L845 [cytoplasm] + pmet_r_0113 [mitochondrion] → acetyl-CoA [mitochondrion] + AMP [mitochondrion] + diphosphate [mitochondrion]. acetyl-CoA synthetase (No1), encoded by A0A0A8L845_9SACH.
- 2 acetyl-CoA → acetoacetyl-CoA + CoA in the mitochondrion. acetyl-CoA C-acetyltransferase (EC 2.3.1.9), encoded by A0A0A8L6J9_9SACH.
- acetoacetyl-CoA + CoA → 2 acetyl-CoA in the mitochondrion. acetyl-CoA C-acetyltransferase (reversible) (EC 2.3.1.9), encoded by A0A0A8L6J9_9SACH.
- acetyl-CoA + ATP + bicarbonate → ADP + H+ + malonyl-CoA + phosphate in the mitochondrion. acetyl-Coa carboxylase (EC 6.3.4.14, 6.4.1.2), encoded by A0A0A8LBQ3_9SACH.
- 4.1708e-06 prot_A0A0A8L7A8 [cytoplasm] + pmet_r_0113 [mitochondrion] → acetyl-CoA [mitochondrion] + AMP [mitochondrion] + diphosphate [mitochondrion]. acetyl-CoA synthetase (No2), encoded by A0A0A8L7A8_9SACH.
- acetate + ATP + CoA → pmet_r_0114 in the nucleus. acetyl-CoA synthetase nuclear (arm), encoded by A0A0A8L845_9SACH or A0A0A8L7A8_9SACH.
- 4.1708e-06 prot_A0A0A8L845 [cytoplasm] + pmet_r_0114 [nucleus] → acetyl-CoA [nucleus] + AMP [nucleus] + diphosphate [nucleus]. acetyl-CoA synthetase nuclear (No1), encoded by A0A0A8L845_9SACH.
- 4.1708e-06 prot_A0A0A8L7A8 [cytoplasm] + pmet_r_0114 [nucleus] → acetyl-CoA [nucleus] + AMP [nucleus] + diphosphate [nucleus]. acetyl-CoA synthetase nuclear (No2), encoded by A0A0A8L7A8_9SACH.
- L-glycine [mitochondrion] + NAD [mitochondrion] + THF [mitochondrion] + 3.0899e-07 prot_A0A0A8L2H2 [cytoplasm] + 3.0899e-07 prot_A0A0A8L4J6 [cytoplasm] + 3.0899e-07 prot_A0A0A8L6L8 [cytoplasm] + 3.0899e-07 prot_A0A0A8L8C1 [cytoplasm] → 5,10-methylenetetrahydrofolate [mitochondrion] + ammonium [mitochondrion] + CO2 [mitochondrion] + NADH [mitochondrion]. glycine cleavage system (No1), encoded by A0A0A8L8C1_9SACH and A0A0A8L2H2_9SACH and A0A0A8L4J6_9SACH and A0A0A8L6L8_9SACH.
- CoA [mitochondrion] + NAD [mitochondrion] + pyruvate [mitochondrion] + 3.9739e-06 prot_A0A0A8L4J6 [cytoplasm] + 3.9739e-06 prot_A0A0A8L6W0 [cytoplasm] + 3.9739e-06 prot_A0A0A8LA70 [cytoplasm] + 3.9739e-06 prot_A0A0A8LAE2 [cytoplasm] + 3.9739e-06 prot_A0A0A8LBQ6 [cytoplasm] → acetyl-CoA [mitochondrion] + CO2 [mitochondrion] + NADH [mitochondrion]. pyruvate dehydrogenase (No1), encoded by A0A0A8LA70_9SACH and A0A0A8LAE2_9SACH and A0A0A8L4J6_9SACH and A0A0A8L6W0_9SACH and A0A0A8LBQ6_9SACH.
- 5,10-methenyl-THF [mitochondrion] + H2O [mitochondrion] + 3.0899e-07 prot_A0A0A8L2H2 [cytoplasm] + 3.0899e-07 prot_A0A0A8L4J6 [cytoplasm] + 3.0899e-07 prot_A0A0A8L6L8 [cytoplasm] + 3.0899e-07 prot_A0A0A8L8C1 [cytoplasm] → 5-formyltetrahydrofolic acid [mitochondrion] + H+ [mitochondrion]. tetrahydrofolate aminomethyltransferase (No1), encoded by A0A0A8L8C1_9SACH and A0A0A8L2H2_9SACH and A0A0A8L4J6_9SACH and A0A0A8L6L8_9SACH.
- 2-methylcitrate → (2S,3R)-3-hydroxybutane-1,2,3-tricarboxylic acid in the mitochondrion. aconitase (EC 4.2.1.79), encoded by A0A0A8L0T5_9SACH.
- (2S,3R)-3-hydroxybutane-1,2,3-tricarboxylic acid → 2-methylcitrate in the mitochondrion. aconitase (reversible) (EC 4.2.1.79), encoded by A0A0A8L0T5_9SACH.
- H+ [mitochondrion] + L-glycine [mitochondrion] + lipoamide [mitochondrion] + 4.2801e-07 prot_A0A0A8L2H2 [cytoplasm] + 4.2801e-07 prot_A0A0A8L4J6 [cytoplasm] + 4.2801e-07 prot_A0A0A8L6L8 [cytoplasm] + 4.2801e-07 prot_A0A0A8L8C1 [cytoplasm] → CO2 [mitochondrion] + S(8)-aminomethyldihydrolipoamide [mitochondrion]. glycine-cleavage complex (lipoamide) (No1), encoded by A0A0A8L8C1_9SACH and A0A0A8L2H2_9SACH and A0A0A8L4J6_9SACH and A0A0A8L6L8_9SACH.
- S(8)-aminomethyldihydrolipoamide [mitochondrion] + THF [mitochondrion] + 3.0899e-07 prot_A0A0A8L2H2 [cytoplasm] + 3.0899e-07 prot_A0A0A8L4J6 [cytoplasm] + 3.0899e-07 prot_A0A0A8L6L8 [cytoplasm] + 3.0899e-07 prot_A0A0A8L8C1 [cytoplasm] → 5,10-methylenetetrahydrofolate [mitochondrion] + ammonium [mitochondrion] + dihydrolipoamide [mitochondrion]. glycine-cleavage system (lipoamide) (No1), encoded by A0A0A8L8C1_9SACH and A0A0A8L2H2_9SACH and A0A0A8L4J6_9SACH and A0A0A8L6L8_9SACH.
- dihydrolipoamide + NAD → pmet_r_0505 in the mitochondrion. glycine-cleavage complex (lipoamide) (arm), encoded by (A0A0A8L8C1_9SACH and A0A0A8L2H2_9SACH and A0A0A8L4J6_9SACH and A0A0A8L6L8_9SACH) or (A0A0A8L705_9SACH and A0A0A8L4J6_9SACH and A0A0A8LBC2_9SACH).
- 3.0899e-07 prot_A0A0A8L2H2 [cytoplasm] + 3.0899e-07 prot_A0A0A8L4J6 [cytoplasm] + 3.0899e-07 prot_A0A0A8L6L8 [cytoplasm] + 3.0899e-07 prot_A0A0A8L8C1 [cytoplasm] + pmet_r_0505 [mitochondrion] → H+ [mitochondrion] + lipoamide [mitochondrion] + NADH [mitochondrion]. glycine-cleavage complex (lipoamide) (No1), encoded by A0A0A8L8C1_9SACH and A0A0A8L2H2_9SACH and A0A0A8L4J6_9SACH and A0A0A8L6L8_9SACH.
- 2-oxoglutarate [mitochondrion] + H+ [mitochondrion] + lipoamide [mitochondrion] + 4.2801e-07 prot_A0A0A8L4J6 [cytoplasm] + 4.2801e-07 prot_A0A0A8L705 [cytoplasm] + 4.2801e-07 prot_A0A0A8LBC2 [cytoplasm] → CO2 [mitochondrion] + S(8)-succinyldihydrolipoamide [mitochondrion]. oxoglutarate dehydrogenase (lipoamide) (No1), encoded by A0A0A8L705_9SACH and A0A0A8L4J6_9SACH and A0A0A8LBC2_9SACH.
- CoA [mitochondrion] + S(8)-succinyldihydrolipoamide [mitochondrion] + 3.0899e-07 prot_A0A0A8L4J6 [cytoplasm] + 3.0899e-07 prot_A0A0A8L705 [cytoplasm] + 3.0899e-07 prot_A0A0A8LBC2 [cytoplasm] → dihydrolipoamide [mitochondrion] + succinyl-CoA [mitochondrion]. oxoglutarate dehydrogenase (dihydrolipoamide S-succinyltransferase) (No1), encoded by A0A0A8L705_9SACH and A0A0A8L4J6_9SACH and A0A0A8LBC2_9SACH.
- ADP [mitochondrion] + phosphate [mitochondrion] + succinyl-CoA [mitochondrion] + 1.382e-06 prot_A0A0A8L7Q7 [cytoplasm] + 1.382e-06 prot_A0A0A8LAN3 [cytoplasm] → ATP [mitochondrion] + CoA [mitochondrion] + succinate [mitochondrion]. succinate-CoA ligase (ADP-forming) (No1), encoded by A0A0A8LAN3_9SACH and A0A0A8L7Q7_9SACH.
- 3.0899e-07 prot_A0A0A8L4J6 [cytoplasm] + pmet_r_0505 [mitochondrion] + 3.0899e-07 prot_A0A0A8L705 [cytoplasm] + 3.0899e-07 prot_A0A0A8LBC2 [cytoplasm] → H+ [mitochondrion] + lipoamide [mitochondrion] + NADH [mitochondrion]. glycine-cleavage complex (lipoamide) (No2), encoded by A0A0A8L705_9SACH and A0A0A8L4J6_9SACH and A0A0A8LBC2_9SACH.
- H+ [mitochondrion] + L-glycine [mitochondrion] + lipoylprotein [mitochondrion] + 3.0899e-07 prot_A0A0A8L2H2 [cytoplasm] + 3.0899e-07 prot_A0A0A8L4J6 [cytoplasm] + 3.0899e-07 prot_A0A0A8L6L8 [cytoplasm] + 3.0899e-07 prot_A0A0A8L8C1 [cytoplasm] → CO2 [mitochondrion] + S(8)-aminomethyldihydrolipoylprotein [mitochondrion]. glycine-cleavage complex (lipoylprotein) (No1), encoded by A0A0A8L8C1_9SACH and A0A0A8L2H2_9SACH and A0A0A8L4J6_9SACH and A0A0A8L6L8_9SACH.
- S(8)-aminomethyldihydrolipoylprotein [mitochondrion] + THF [mitochondrion] + 3.0899e-07 prot_A0A0A8L2H2 [cytoplasm] + 3.0899e-07 prot_A0A0A8L4J6 [cytoplasm] + 3.0899e-07 prot_A0A0A8L6L8 [cytoplasm] + 3.0899e-07 prot_A0A0A8L8C1 [cytoplasm] → 5,10-methylenetetrahydrofolate [mitochondrion] + ammonium [mitochondrion] + dihydrolipoylprotein [mitochondrion]. glycine-cleavage complex (lipoylprotein) (No1), encoded by A0A0A8L8C1_9SACH and A0A0A8L2H2_9SACH and A0A0A8L4J6_9SACH and A0A0A8L6L8_9SACH.
- dihydrolipoylprotein [mitochondrion] + NAD [mitochondrion] + 3.0899e-07 prot_A0A0A8L2H2 [cytoplasm] + 3.0899e-07 prot_A0A0A8L4J6 [cytoplasm] + 3.0899e-07 prot_A0A0A8L6L8 [cytoplasm] + 3.0899e-07 prot_A0A0A8L8C1 [cytoplasm] → H+ [mitochondrion] + lipoylprotein [mitochondrion] + NADH [mitochondrion]. glycine-cleavage complex (lipoylprotein) (No1), encoded by A0A0A8L8C1_9SACH and A0A0A8L2H2_9SACH and A0A0A8L4J6_9SACH and A0A0A8L6L8_9SACH.
- ATP [mitochondrion] + CoA [mitochondrion] + itaconate [mitochondrion] + 4.7241e-06 prot_A0A0A8L7Q7 [cytoplasm] + 4.7241e-06 prot_A0A0A8LAN3 [cytoplasm] → ADP [mitochondrion] + itaconyl-CoA [mitochondrion] + phosphate [mitochondrion]. itaconate-CoA ligase (ADP-forming) (No1), encoded by A0A0A8LAN3_9SACH and A0A0A8L7Q7_9SACH.
- ADP [mitochondrion] + itaconyl-CoA [mitochondrion] + phosphate [mitochondrion] + 1.2626e-05 prot_A0A0A8L7Q7 [cytoplasm] + 1.2626e-05 prot_A0A0A8LAN3 [cytoplasm] → ATP [mitochondrion] + CoA [mitochondrion] + itaconate [mitochondrion]. itaconate-CoA ligase (ADP-forming) (reversible) (No1), encoded by A0A0A8LAN3_9SACH and A0A0A8L7Q7_9SACH.

Genes: A0A0A8LDA0_9SACH, A0A0A8L6J9_9SACH, A0A0A8LBQ3_9SACH, A0A0A8L907_9SACH, A0A0A8L0T5_9SACH, A0A0A8LAC4_9SACH, A0A0A8L6B9_9SACH, A0A0A8L6G1_9SACH, A0A0A8L8J0_9SACH, A0A0A8L845_9SACH, A0A0A8L7A8_9SACH, A0A0A8L8C1_9SACH, A0A0A8L2H2_9SACH, A0A0A8L4J6_9SACH, A0A0A8L6L8_9SACH, A0A0A8L705_9SACH, A0A0A8LBC2_9SACH, A0A0A8LAN3_9SACH, A0A0A8L7Q7_9SACH, A0A0A8LA70_9SACH, A0A0A8LAE2_9SACH, A0A0A8L6W0_9SACH, A0A0A8LBQ6_9SACH